AGORA2 Vibrio fluvialis I21563: Tyrosine metabolism
Organism: Vibrio fluvialis I21563
10 reactions and 25 genes.

1. 3, 4-Dihydroxyphenylethyleneglycol:NAD+ Oxidoreductase (34DHOXPEGOX), EC 1.1.1.1
   3,4-Dihydroxymandelaldehyde + H+ + NADH <-> 3,4-Dihydroxyphenylethyleneglycol + NAD+  (cytosol)
   Genes: g.210315.CDS.3316 or g.210315.CDS.972 or g.210315.CDS.2446 or g.210315.CDS.2617
   Rhea 31150; KEGG R04880; MetaNetX MNXR94833

2. 3-Hydroxy-L-Tyrosine Carboxy-Lyase (3HLYTCL), EC 4.1.1.28
   L-dopa + H+ -> CO2 + Dopamine  (cytosol)
   Genes: g.210315.CDS.123
   MetaNetX MNXR94896

3. 5 carboxymethyl 2 hydroxymuconate delta isomerase (5CM2HMUDI), EC 5.3.3.10
   5-Carboxymethyl-2-hydroxymuconate <-> 5-Carboxy-2-oxohept-3-enedioate  (cytosol)
   Genes: g.210315.CDS.721
   MetaNetX MNXR81415

4. Methylamine:(acceptor) oxidoreductase (deaminating) (MAOX2)
   Oxidized ferredoxin + H2O + methylammonium -> formaldehyde + Reduced ferredoxin + Ammonium  (cytosol)
   Genes: ((g.210315.CDS.3887 or g.210315.CDS.3885)) or ((g.210315.CDS.3243))
   MetaNetX MNXR93669

5. prephenate dehydrogenase (PPND), EC 1.3.1.12
   NAD+ + Prephenate -> 3-(4-hydroxyphenyl)pyruvate + CO2 + NADH  (cytosol)
   Genes: g.210315.CDS.1642
   MetaNetX MNXR4402

6. 4-Hydroxyphenylpyruvate:Oxygen Oxidoreductase (34HPPOR), EC 1.13.11.27
   3-(4-hydroxyphenyl)pyruvate + O2 -> CO2 + homogentisate  (cytosol)
   Genes: ((g.210315.CDS.3075 or g.210315.CDS.2755)) or ((g.210315.CDS.3075 or g.210315.CDS.2755))
   Rhea 16192; KEGG R02521; MetaNetX MNXR94843

7. Homogentisate:Oxygen 1, 2-Oxidoreductase (Decyclizing) (HGNTOR), EC 1.13.11.5
   homogentisate + O2 -> 4-maleylacetoacetate + H+  (cytosol)
   Genes: g.210315.CDS.1975
   Rhea 15452; KEGG R02519; MetaNetX MNXR100628

8. Tyrosine Transaminase (TYRTA), EC 2.6.1.1, 2.6.1.5, 2.6.1.57, 2.6.1.9
   2-Oxoglutarate + L-tyrosine <-> 3-(4-hydroxyphenyl)pyruvate + L-glutamate  (cytosol)
   Genes: ((g.210315.CDS.2299 or g.210315.CDS.547 or g.210315.CDS.3860 or g.210315.CDS.567 or g.210315.CDS.2976 or g.210315.CDS.2690 or g.210315.CDS.751 or g.210315.CDS.1995 or g.210315.CDS.3474)) or ((g.210315.CDS.3506)) or ((g.210315.CDS.1163 or g.210315.CDS.423))
   KEGG R00734; MetaNetX MNXR105000

9. PrephenateNADP+ oxidoreductase(decarboxylating) (PPND2), EC 1.3.1.13
   NADP+ + Prephenate -> 3-(4-hydroxyphenyl)pyruvate + CO2 + NADPH  (cytosol)
   Genes: g.210315.CDS.1642
   MetaNetX MNXR4403

10. L-Tyrosine Carboxy-Lyase (TYRCBOX), EC 4.1.1.25, 4.1.1.28
   H+ + L-tyrosine -> CO2 + Tyramine  (cytosol)
   Genes: g.210315.CDS.123
   KEGG R00736; MetaNetX MNXR104990

Genes: g.210315.CDS.3316, g.210315.CDS.972, g.210315.CDS.2446, g.210315.CDS.2617, g.210315.CDS.3075, g.210315.CDS.2755, g.210315.CDS.123, g.210315.CDS.721, g.210315.CDS.1975, g.210315.CDS.3887, g.210315.CDS.3885, g.210315.CDS.3243, g.210315.CDS.1642, g.210315.CDS.2299, g.210315.CDS.547, g.210315.CDS.3860, g.210315.CDS.567, g.210315.CDS.2976, g.210315.CDS.2690, g.210315.CDS.751, g.210315.CDS.1995, g.210315.CDS.3474, g.210315.CDS.3506, g.210315.CDS.1163, g.210315.CDS.423